One subsystem of iVnat (biosustain/iVnat), a genome-scale metabolic model of an organism or community that the file does not name: 9 reactions and 16 genes.
The model file names no subsystems; reactions are grouped by the subsystem or pathway that their identifiers have in BiGG, VMH, KEGG or MetaCyc, so a group may be only a fragment of its pathway.

1. rxn04723, EC 1.2.1.-
   H2O + 3_Methylsalicylaldehyde + NAD <=> NADH + 2 H plus + 3_Methylsalicylate  (cytosol_0)
   Genes: PN96_RS03220_CDS_1 or PN96_RS02955_CDS_1 or PN96_RS02955 or PN96_RS03220

2. rxn04737, EC 1.2.1.-
   H2O + 2_Naphthaldehyde + NAD <=> NADH + 2 H plus + 2 Naphthoic acid  (cytosol_0)
   Genes: PN96_RS02955_CDS_1 or PN96_RS03220_CDS_1 or PN96_RS03220 or PN96_RS02955

3. rxn04727, EC 1.2.1.-
   H2O + 1_Naphthaldehyde + NAD <=> NADH + 2 H plus + 1 Naphthoic acid  (cytosol_0)
   Genes: PN96_RS02955 or PN96_RS03220 or PN96_RS03220_CDS_1 or PN96_RS02955_CDS_1

4. 2 naphthylmethanol NAD plus oxidoreductase, EC 1.1.1.1
   2_Naphthylmethanol + NAD <=> NADH + H plus + 2_Naphthaldehyde  (cytosol_0)
   Genes: PN96_RS04800 or PN96_RS04850_CDS_1 or PN96_RS04850 or PN96_RS22700 or PN96_RS17945_CDS_1 or PN96_RS22450 or PN96_RS07500_CDS_1 or PN96_RS22700_CDS_1 or PN96_RS03235 or PN96_RS22825

5. salicylaldehyde:NAD+ oxidoreductase, EC 1.2.1.-, 1.2.1.65
   Salicylaldehyde + H2O + NAD <=> NADH + 2 H plus + SALC  (cytosol_0)
   Genes: PN96_RS02955_CDS_1 or PN96_RS03220_CDS_1 or PN96_RS03220 or PN96_RS02955

6. 1 hydroxymethylnaphthalene NAD plus oxidoreductase, EC 1.1.1.1
   1_Naphthalenemethanol + NAD <=> NADH + H plus + 1_Naphthaldehyde  (cytosol_0)
   Genes: PN96_RS04850_CDS_1 or PN96_RS04800 or PN96_RS22450 or PN96_RS17945_CDS_1 or PN96_RS04850 or PN96_RS22700 or PN96_RS22700_CDS_1 or PN96_RS07500_CDS_1 or PN96_RS22825 or PN96_RS03235

7. rxn04744, EC 1.2.1.-
   H2O + 4_Hydroxymethylsalicylaldehyde + NAD <=> NADH + 2 H plus + 4_Hydroxymethylsalicylate  (cytosol_0)
   Genes: PN96_RS03220 or PN96_RS02955 or PN96_RS02955_CDS_1 or PN96_RS03220_CDS_1

8. rxn04712, EC 4.1.99.-
   2_Methylnaphthalene + Fumarate => Naphthyl 2 methyl succinic acid  (cytosol_0)
   Genes: PN96_RS18105_CDS_1

9. rxn04713, EC 2.8.3.-
   Naphthyl 2 methyl succinic acid + Succinyl_CoA <=> Succinate + Naphthyl 2 methyl succinyl CoA  (cytosol_0)
   Genes: unknown gene and PN96_RS20295

Subsystem: Naphthalene degradation